Cardiolipin Biosynthesis CL(15:0/18:0/i-20:0/24:0) (SMP0221882, PW223575)

Organism: Homo sapiens
Category: Metabolite Pathway / Metabolic

Description
Cardiolipin (CL) is an important component of the inner mitochondrial membrane where it constitutes about 20% of the total lipid composition. It is essential for the optimal function of numerous enzymes that are involved in mitochondrial energy metabolism (Wikipedia). Cardiolipin biosynthesis occurs mainly in the mitochondria, but there also exists an alternative synthesis route for CDP-diacylglycerol that takes place in the endoplasmic reticulum. This second route may supplement this pathway. All membrane-localized enzymes are coloured dark green in the image. First, dihydroxyacetone phosphate (or glycerone phosphate) from glycolysis is used by the cytosolic enzyme glycerol-3-phosphate dehydrogenase [NAD(+)] to synthesize sn-glycerol 3-phosphate. Second, the mitochondrial outer membrane enzyme glycerol-3-phosphate acyltransferase esterifies an acyl-group to the sn-1 position of sn-glycerol 3-phosphate to form 1-acyl-sn-glycerol 3-phosphate (lysophosphatidic acid or LPA). Third, the enzyme 1-acyl-sn-glycerol-3-phosphate acyltransferase converts LPA into phosphatidic acid (PA or 1,2-diacyl-sn-glycerol 3-phosphate) by esterifying an acyl-group to the sn-2 position of the glycerol backbone. PA is then transferred to the inner mitochondrial membrane to continue cardiolipin synthesis. Fourth, magnesium-dependent phosphatidate cytidylyltransferase catalyzes the conversion of PA into CDP-diacylglycerol. Fifth, CDP-diacylglycerol--glycerol-3-phosphate 3-phosphatidyltransferase synthesizes phosphatidylglycerophosphate (PGP). Sixth, phosphatidylglycerophosphatase and protein-tyrosine phosphatase dephosphorylates PGP to form phosphatidylglycerol (PG). Last, cardiolipin synthase catalyzes the synthesis of cardiolipin by transferring a phosphatidyl group from a second CDP-diacylglycerol to PG. It requires a divalent metal cation cofactor.

Reactions among these elements
1. Dihydroxyacetone phosphate + NADH => Glycerol 3-phosphate + NAD; catalyst: Glycerol-3-phosphate dehydrogenase [NAD(+)], cytoplasmic (GPD1)
2. CDP-DG(15:0/15:0) + Glycerol 3-phosphate => PGP(15:0/15:0) + Cytidine monophosphate; catalyst: CDP-diacylglycerol--glycerol-3-phosphate 3-phosphatidyltransferase, mitochondrial

Proteins
Glycerol-3-phosphate dehydrogenase [NAD(+)], cytoplasmic (GPD1, P21695); 1-Acyl-sn-glycerol-3-phosphate acyltransferase epsilon (AGPAT5, Q9NUQ2); Phosphatidate cytidylyltransferase 2 (CDS2, O95674); CDP-diacylglycerol--glycerol-3-phosphate 3-phosphatidyltransferase, mitochondrial (PGS1, Q32NB8); Phosphatidylglycerophosphatase and protein-tyrosine phosphatase 1 (PTPMT1, Q8WUK0); Cardiolipin synthase (CRLS1, Q9UJA2); Glycerol-3-phosphate acyltransferase

Genes in the diagram
GPAM

Metabolites
CDP-DG(15:0/15:0); Coenzyme A; Cytidine monophosphate; Cytidine triphosphate; Dihydroxyacetone phosphate; Glycerol 3-phosphate; Hydrogen Ion; LysoPA(15:0/0:0); NAD; NADH; Oleoyl-CoA; PA(15:0/15:0); PG(16:0/16:0); PGP(15:0/15:0); Phosphate; Pyrophosphate; Tetradecanoyl-CoA ; Water

References
PMID 16678169, PMID 21173190, PMID 22409430, PMID 18238778, PMID 24549054, PMID 7772607, PMID 14702039, PMID 17974005